iECW_1372 (pascalaldo/bigg_models_data): Tyrosine, Tryptophan, and Phenylalanine Metabolism
Organism: an organism or community that the file does not name
23 reactions and 24 genes.

1. 3-deoxy-D-arabino-heptulosonate 7-phosphate synthetase (DDPA), EC 2.5.1.54
   D-Erythrose 4-phosphate + H2O + Phosphoenolpyruvate -> Phosphate + 2-Dehydro-3-deoxy-D-arabino-heptonate 7-phosphate  (cytosol)
   Genes: ECW_m2829 or ECW_m0809 or ECW_m1873

2. 3-dehydroquinate synthase (DHQS), EC 4.2.3.4
   2-Dehydro-3-deoxy-D-arabino-heptonate 7-phosphate -> 3-Dehydroquinate + Phosphate  (cytosol)
   Genes: ECW_m3644

3. 3-dehydroquinate dehydratase, irreversible (DHQTi), EC 4.2.1.10
   3-Dehydroquinate -> H2O + 3-Dehydroshikimate  (cytosol)
   Genes: ECW_m1862

4. shikimate dehydrogenase (SHK3Dr), EC 1.1.1.25, 1.1.1.282
   3-Dehydroshikimate + NADPH + H+ <-> NADP+ + Shikimate  (cytosol)
   Genes: ECW_m1861 or ECW_m3549

5. shikimate kinase (SHKK), EC 2.7.1.71
   ATP + Shikimate -> Shikimate 5-phosphate + ADP + H+  (cytosol)
   Genes: ECW_m3645 or ECW_m0458

6. 3-phosphoshikimate 1-carboxyvinyltransferase (PSCVT), EC 2.5.1.19
   Shikimate 5-phosphate + Phosphoenolpyruvate <-> 5-O-(1-Carboxyvinyl)-3-phosphoshikimate + Phosphate  (cytosol)
   Genes: ECW_m1018

7. chorismate synthase (CHORS), EC 4.2.3.5
   5-O-(1-Carboxyvinyl)-3-phosphoshikimate -> chorismate + Phosphate  (cytosol)
   Genes: ECW_m2518

8. anthranilate synthase (ANS), EC 4.1.3.27
   L-Glutamine + chorismate -> Anthranilate + Pyruvate + L-Glutamate + H+  (cytosol)
   Genes: ECW_m1355 and ECW_m1356

9. acetyl-CoA:anthranilate acetyltransferase (ACANTHAT)
   Anthranilate + Acetyl-CoA -> CoA + N-Acetylanthranilate  (cytosol)
   Genes: ECW_m1591

10. anthranilate phosphoribosyltransferase (ANPRT), EC 2.4.2.18
   Anthranilate + 5-Phospho-alpha-D-ribose 1-diphosphate -> Diphosphate + N-(5-Phospho-D-ribosyl)anthranilate  (cytosol)
   Genes: ECW_m1355

11. phosphoribosylanthranilate isomerase (irreversible) (PRAIi), EC 5.3.1.24
   N-(5-Phospho-D-ribosyl)anthranilate -> 1-(2-Carboxyphenylamino)-1-deoxy-D-ribulose 5-phosphate  (cytosol)
   Genes: ECW_m1354

12. indole-3-glycerol-phosphate synthase (IGPS), EC 4.1.1.48
   1-(2-Carboxyphenylamino)-1-deoxy-D-ribulose 5-phosphate + H+ -> C'-(3-Indolyl)-glycerol 3-phosphate + H2O + CO2  (cytosol)
   Genes: ECW_m1354

13. tryptophan synthase (indoleglycerol phosphate) (TRPS1), EC 4.2.1.20
   C'-(3-Indolyl)-glycerol 3-phosphate + L-Serine -> H2O + Glyceraldehyde 3-phosphate + L-Tryptophan  (cytosol)
   Genes: ECW_m1352 and ECW_m1353

14. Tryptophanase (L-tryptophan) (TRPAS2), EC 4.1.99.1
   H2O + L-Tryptophan <-> Ammonium + Indole + Pyruvate  (cytosol)
   Genes: ECW_m4007

15. tryptophan synthase (indole) (TRPS2), EC 4.2.1.122, 4.2.1.20
   L-Serine + Indole -> H2O + L-Tryptophan  (cytosol)
   Genes: ECW_m1352 and ECW_m1353

16. tryptophan synthase (indoleglycerol phosphate) (TRPS3), EC 4.1.2.8, 4.2.1.20
   C'-(3-Indolyl)-glycerol 3-phosphate -> Indole + Glyceraldehyde 3-phosphate  (cytosol)
   Genes: ECW_m1352 and ECW_m1353

17. phenylalanine transaminase (PHETA1), EC 2.6.1.1, 2.6.1.5, 2.6.1.57
   L-Phenylalanine + 2-Oxoglutarate <-> Phenylpyruvate + L-Glutamate  (cytosol)
   Genes: ECW_m4419 or ECW_m1038 or ECW_m4069

18. tyrosine transaminase (TYRTA), EC 2.6.1.1, 2.6.1.5, 2.6.1.57
   2-Oxoglutarate + L-Tyrosine <-> 3-(4-Hydroxyphenyl)pyruvate + L-Glutamate  (cytosol)
   Genes: ECW_m4419 or ECW_m1038

19. chorismate mutase (CHORM), EC 5.4.99.5
   chorismate -> Prephenate  (cytosol)
   Genes: ECW_m2827 or ECW_m2828

20. prephenate dehydrogenase (PPND), EC 1.3.1.12
   Prephenate + NAD+ -> NADH + CO2 + 3-(4-Hydroxyphenyl)pyruvate  (cytosol)
   Genes: ECW_m2828

21. prephenate dehydratase (PPNDH), EC 4.2.1.51, 4.2.1.91
   Prephenate + H+ -> H2O + CO2 + Phenylpyruvate  (cytosol)
   Genes: ECW_m2827

22. Quinate dehydrogenase (QUINDH), EC 1.1.1.24, 1.1.1.282
   NAD+ + Quinate <-> NADH + 3-Dehydroquinate + 2 H+  (cytosol)
   Genes: ECW_m1861

23. phospho-L-tyrosine phosphatase (periplasmic) (TYRPpp)
   H2O + Phosphotyrosine -> Phosphate + L-Tyrosine  (periplasm)
   Genes: ECW_m4420